AGORA2 Cutibacterium acnes HL050PA3: Exchange/demand reaction
Organism: Cutibacterium acnes HL050PA3
482 reactions and 111 genes.

1. Demand for ATP, Cytosolic (DM_atp_c_)
   ATP + H2O -> ADP + H+ + phosphate  (cytosol)
   MetaNetX MNXR892

2. DNA replication (dreplication)
   -> DNA replication  (cytosol)
   Genes: (WP_002516468.1 or HMPREF9600_RS06290 or WP_002517034.1 or HMPREF9600_RS07500) and unknown genes and HMPREF9600_RS09720 and unknown gene and (HMPREF9600_RS03175 or WP_032500081.1) and HMPREF9600_RS10725 and unknown gene and HMPREF9600_RS02210 and HMPREF9600_RS0111185 and unknown genes and (WP_002524570.1 or HMPREF9600_RS10675) and HMPREF9600_RS06220 and HMPREF9600_RS01995 and (HMPREF9600_RS09540 or WP_002524667.1) and HMPREF9600_RS10730 and HMPREF9600_RS02740 and unknown genes and HMPREF9600_RS10680 and HMPREF9600_RS00550 and HMPREF9600_RS02755

3. Protein biosynthesis (pbiosynthesis)
   -> Protein biosynthesis  (cytosol)
   Genes: HMPREF9600_RS07440 and HMPREF9600_RS00215 and HMPREF9600_RS00330 and HMPREF9600_RS05230 and HMPREF9600_RS00220 and HMPREF9600_RS00100 and HMPREF9600_RS00090 and HMPREF9600_RS03735 and HMPREF9600_RS00120 and HMPREF9600_RS00230 and unknown gene and HMPREF9600_RS10735 and HMPREF9600_RS00060 and HMPREF9600_RS00135 and (HMPREF9600_RS06435 or HMPREF9600_RS01695) and HMPREF9600_RS00095 and unknown gene and HMPREF9600_RS00085 and HMPREF9600_RS05650 and HMPREF9600_RS05295 and (HMPREF9600_RS00130 or HMPREF9600_RS06420) and HMPREF9600_RS00105 and HMPREF9600_RS06090 and HMPREF9600_RS05300 and HMPREF9600_RS02330 and HMPREF9600_RS00110 and HMPREF9600_RS00080 and HMPREF9600_RS08930 and HMPREF9600_RS07490 and (HMPREF9600_RS00205 or HMPREF9600_RS06605) and unknown gene and HMPREF9600_RS00160 and unknown gene and HMPREF9600_RS05290 and HMPREF9600_RS05875 and HMPREF9600_RS00145 and HMPREF9600_RS01365 and HMPREF9600_RS00115 and HMPREF9600_RS00070 and HMPREF9600_RS02125 and HMPREF9600_RS05305 and HMPREF9600_RS00210 and HMPREF9600_RS0111380 and HMPREF9600_RS09815 and (HMPREF9600_RS05515 or HMPREF9600_RS06415) and HMPREF9600_RS03475 and HMPREF9600_RS05270 and HMPREF9600_RS00335 and HMPREF9600_RS00140 and (HMPREF9600_RS06425 or HMPREF9600_RS05180) and HMPREF9600_RS00150 and HMPREF9600_RS00075 and HMPREF9600_RS05455 and HMPREF9600_RS03740 and (HMPREF9600_RS09465 or WP_002518698.1) and HMPREF9600_RS00065 and HMPREF9600_RS06595 and HMPREF9600_RS02335 and HMPREF9600_RS05265 and HMPREF9600_RS05415 and (HMPREF9600_RS0111485 or WP_002517988.1) and HMPREF9600_RS09670 and HMPREF9600_RS00125 and HMPREF9600_RS02095 and (HMPREF9600_RS05620 or HMPREF9600_RS06430) and unknown gene and HMPREF9600_RS00685 and HMPREF9600_RS00155 and HMPREF9600_RS02080 and HMPREF9600_RS05235 and HMPREF9600_RS03450 and HMPREF9600_RS02570 and HMPREF9600_RS07495 and HMPREF9600_RS00040 and HMPREF9600_RS05225 and HMPREF9600_RS07505 and HMPREF9600_RS02340

4. RNA transcription (rtranscription)
   -> RNA transcription  (cytosol)
   Genes: unknown gene and HMPREF9600_RS05245 and HMPREF9600_RS05440 and unknown gene and HMPREF9600_RS10980 and HMPREF9600_RS05240 and HMPREF9600_RS11740 and HMPREF9600_RS00225 and HMPREF9600_RS05745 and unknown gene and (WP_002520215.1 or HMPREF9600_RS05510) and unknown gene and HMPREF9600_RS02805

Boundary reactions, cytosol, leaves the system: 4-Hydroxy-benzyl alcohol; 5-deoxyribose; 5-Methylthio-D-ribose; S-Adenosyl-4-methylthio-2-oxobutanoate; Hydroquinone; Sodium; Biotin; 5-Deoxyadenosine; L-homocysteine; teichuronic acid (GlcA + GalNac, 45 repeating unit); [ThiS protein].

Boundary reactions, cytosol, both ways: 4,5-dihydroxy-2,3-pentanedione; Produced biomass; Peptidoglycan polymer (n-1 subunits); Sulfur; Thiocarboxy-[ThiS protein].

Boundary reactions, extracellular space, both ways: 1-hydroxy S-ibuprofen; 1-hydroxy S-ibuprofen-glucuronide; 1-OH-midazolam-glucuronide; 1-OH-midazolam; 2-Demethylmenaquinone 8; 2-hydroxy-atorvastatin-acid / ortho-hydroxy-atorvastatin acid; 2-hydroxy-atorvastatin-acyl-glucuronide; 2-hydroxy-atorvastatin-lactone / ortho-hydroxy-atorvastatin lactone; 2-hydroxy-atorvastatin-lactone-glucuronide; 2-hydroxy-S-ibuprofen; 2-hydroxy S-ibuprofen-glucuronide; 2-Hydroxycarbamazepine; 2-Hydroxy Carbamazepine Glucuronide; 2-Hydroxymetronidazole; 2-Hydroxymetronidazole Glucuronide; 3-hydroxy S-ibuprofen; 3-hydroxy S-ibuprofen-glucuronide; 3-methoxy-acetaminophen; 3-Hydroxycarbamazepine; 3-Hydroxy Carbamazepine Glucuronide; 3-Hydroxydesloratadine; 3-Hydroxydesloratadine Glucuronide; 3-Hydroxy N-Desethylamiodarone (3-Hydroxy_MDEA) (M8); 3-Hydroxy N-Desethylamiodarone Glucuronide (3-Hydroxy_MDEA_Glc) (M15); 3-Hydroxymorphinan; 3-Hydroxymorphinan O-Glucuronide; 4-Amino-5-hydroxymethyl-2-methylpyrimidine; 4-Dehydroxytempol; 4-Dehydroxytempol 1-O-Glucuronide; 4-OH-midazolam-glucuronide; 4-Hydroxydiclofenac; 4-Hydroxydiclofenac Glucuronide; 4-Hydroxybenzyl Ketoprofen; 4-Hydroxybenzyl Ketoprofen Glucuronide; 4-Hydroxy Levamisole (M1); 4-Hydroxy Levamisole Glucuronide; 4-Hydroxymethamphetamine; 4-Hydroxymethamphetamine Glucuronide; 4-Hydroxypropanolol; 4-Hydroxypropranolol Glucuronide; 4-Hydroxytriazolam; 4-Hydroxy Triazolam Glucuronide; 4-Hydroxyvoriconazole; 4-Hydroxyvoriconazole Glucuronide; 4-OH-midazolam; 5-Hydroxy-Sulfapyridine; 5-Hydroxy-Sulfapyridine-O-Glucuronide; 5-hydroxy-fluvastatin; 5-hydroxy-fluvastatin-glucuronide; 6-beta-OH-gliclazide; 6-beta-OH-gliclazide-glucuronide; 6-hydroxy-fluvastatin; 6-hydroxy-fluvastatin-glucuronide; 7-beta-OH-gliclazide; 7-beta-OH-gliclazide-glucuronide; 7-hydroxy-Efavirenz; 7-hydroxy-Efavirenz Glucuronide; 8,14-Dihydroxyefavirenz; 8,14-Dihydroxyefavirenz Glucuronide; 8-hydroxy-Efavirenz; 8-hydroxy-Efavirenz Glucuronide; chenodeoxycholate; N-Hydroxylated Phenacetin; N-Hydroxylated Phenacetin Glucuronide; R-6-Hydroxywarfarin; R-6-Hydroxywarfarin Glucuronate; R-7-Hydroxywarfarin; R-7-Hydroxy Warfarin Glucuronate; R-8-Hydroxywarfarin; R-8-Hydroxywarfarin Glucuronate; S-4-Hydroxywarfarin; S-4-Hydroxywarfarin Glucuronate; S-6-Hydroxywarfarin; S-6-Hydroxywarfarin Glucuronate; Acetate; Acetyl 4-Aminobenzoylglycine; Acetyl 4-Aminobenzoylglycine Glucuronide; N-acetyl-D-glucosamine; acetaminophen/ paracetamol; Acetaminophen Glucuronide; Acetaminophen glucuronide; (R)-Acetoin; Adenine; Adenosylcobalamin; D-alanine; L-alanine; L-alanyl-L-aspartate; L-alanyl-L-glutamine; L-alanyl-L-glutamate; L-alanylglycine; L-alanyl-L-histidine; L-alanyl-L-leucine; L-alanyl-L-threonine; Allantoin; 4-Hydroxyalprazolam; 4-Hydroxyalprazolam Glucuronide; Alpha-Hydroxyalprazolam; Alpha-Hydroxyalprazolam Glucuronide; Desmethylalfentanil (AM14); Desmethylalfentanil Glucuronide (AM14 Glucuronide); AM1c (cyclosporine); AM1c-glucuronide (cyclosporine); N-(4-Hydroxyphenyl)Propanamide (AM5); N-(4-Hydroxyphenyl)Propanamide Glucuronide (AM5 Glucuronide); Desmethylnoralfentanil (AM6); Desmethylnoralfentanil Glucuronide (AM6 Glucuronide); Amiodarone; Carboxylamiodarone (M12); Carboxylamiodarone Glucuronide (M19); Amiodarone Glucuronide (M16); 4-Aminobenzoylglycine; 4-Aminobenzoylglycine Glucuronide; Oxidation Product Of M3 M6; Amantadine M6 Glucuronide; D-Arabinose; Arbutin; L-arginine; L-asparagine; atorvastatin-acid; atorvastatin-acyl-glucuronide / G2; atorvastatin-ether-glucuronide -G1; atorvastatin-lactone; atorvastatin-lactone-ether-glucuronide / G3; (Bis-(P-Hydroxyphenyl)-Pyridyl-2-Methane; Bis-(P-Hydroxy-Phenyl)-Pyridyl-2-Methane Glucuronide; BILR 355; BILR M10; BILR M12; BILR M14; BILR M15; BILR M16; BILR M7; Bosentan; Bosentan Glucuronide; Biotin; benzoate; Benzoic Acid Glucuronide; calcium(2+); S-carboxy ibuprofen; S-carboxy ibuprofen glucuronide; Cob(I)alamin; Cob(II)alamin; Carbamazepine; Carbamazepine Glucuronide; Cadmium; CD6168; CD6168 Glucuronide; cellobiose; L-cysteinylglycine; Chloramphenicol.

Boundary reactions, extracellular space, both ways: Chloramphenicol 3-Glucuronide; Cholate; Citrate; Chloride; Celecoxib; Carboxycelecoxib; Carboxycelecoxib Glucuronide; Celecoxib Glucuronide; Clopidogrel Carboxylic Acid; Clopidogrel Acyl-Beta-D-Glucuronide; Carbon dioxide; Co2+; cerivastatin-M1; cerivastatin-M23; cytosine; Cu2+; cerivastatin-M1-glucuronide; cerivastatin-M23-glucuronide; L-cysteine; Deaminated Amiodarone (M5); Deaminated Amiodarone Glucuronide (M14); Diclofenac; Diclofenac Acyl Glucuronide; deoxycholic acid; Di-N-Desethylamiodarone (DDEA); Di-N-Desethylamiodarone Glucuronide Conjugate (DDEA_Glc); Desmethylastemizole; Desmethylastemozole Glucuronide; Gemcitabine; 2,2-Difluorodeoxyuridine; glycochenodeoxycholate; Digoxin; Digoxin 16-Glucuronide; Deleobuvir; Deleobuvir Glucuronide; Dimethyl sulfide; Dimethyl sulfoxide; 5-O-Desmethyl Donepezil; 6-O-Desmethyldonepezil; Donepezil Metabolite M11; Donepezil Metabolite M12; Donepezil Metabolite M13; Donepezil Metabolite M14; Donepezil Metabolite M9; Etravarine Dihydroxylated (M4, M5, M6); Etravarine Dihydroxylated Glucuronide; Dihydroxyvoriconazole; Dihydroxyvoriconazole Glucuronide; 2-deoxy-D-ribose; Dextrorphan; Dextrorphan O-Glucuronide; Efavirenz; Efavirenz Glucuronide; Eltrombopag; Eltrombopag Glucuronide (M2); Eltrombopag M3 (Glucuronide Conjugate); Eltrombopag M4 (Glucuronide Conjugate); Estradiol c; 17beta-estradiol 3-glucosiduronic acid; Estriol c; 16-Glucuronide-estriol; Estrone cytosol; estrone 3-glucosiduronic acid; Ezetimibe; Ezetimibe Glucuronide; Fe2+; Fe3+; Formate; D-Fructose; fluvastatin; fluvstatin-glucuronide; des-isopropyl-dihydro-fluvastatin-tetranor; des-isopropyl-dihydro-fluvastatin-tetranor-glucuronide; D-Galactose; galactitol; D-Glucosamine; glycolaldehyde; glycocholate; glucuronide-conjugate of 3-methoxy-acetaminophen; D-glucose; D-glucuronate; Galantamine; Galantamine Glucuronide; Glycine; Glycyl-L-asparagine; Glycyl-L-aspartate; glycine betaine; Glycerol; Glycerol 3-phosphate; Gly-Cys; Glycyl-L-glutamine; Glycyl-L-glutamate; Glycylleucine; Glycyl-L-methionine; Glycylphenylalanine; Glycylproline; Glycyl-L-tyrosine; Gemfibrozil; Gemfibrozil 1-O-Beta-Glucuronide; Gemfibrozil M1 (4-Ring Hydroxylated Metabolite); Gemfibrozil M2 (Benzyl Alcohol Metabolite); Gemfibrozil M3 (Benzoic Acid Metabolite); M3 Glucuronide; M2 Glucuronide; M1 Glucuronide; glucuronide-thiomethyl-acetaminophen conjugate; proton; Water; Hydrogen sulfide; Hg2+; Hesperetin; Hesperetin 3,7-Diglucuronide; Hesperetin 3-O-Glucuronide (Aglycone Of Hesperidin); Hesperetin 3-O-Sulfate; Hesperetin 3-O-Glucuronide 7-Sulfate; Hesperetin 7-O-Glucuronide (Aglycone Of Hesperidin); Hesperetin 7-O-Sulfate; Hesperetin 7-O-Glucuronide 3-Sulfate; Hypoxanthine; ibuprofen-S; ibuprofen acyl glucuronide; L-isoleucine; Indomethacin; Indomethacin Glucuronide; Indole; myo-inositol; Indinavir; Indanyl Glucuronide M1; Isosorbide 5-Mononitrate; Isosorbide 5-Mononitrate 2-Beta-D-Glucuronide; potassium; Ketoprofen (2-(3-Benzoylphenyl)Propionic Acid); Ketoprofen Glucuronide; D-lactate; L-lactate; Lactulose; L-leucine; Losartan-E3174/ losartan-M6; Losartan; Losartan-N1-glucuronide; Losartan-M4 (glucuronide derivative); Losartan-N2-glucuronide / Losartan-M7; L-lysine; Maltose; Maltohexaose; maltotriose; D-Mannose; Midazolam; Midazolam Glucuronide; Midazolam-Glucuronide.

Boundary reactions, extracellular space, both ways: D-Methionine; L-methionine; L-methionyl-L-alanine; L-methionine-R-sulfoxide; L-Methionine Sulfoxide; magnesium; Misonidazole; Misonidazole Glucuronide; Mn2+; D-Mannitol; Menaquinone 8; Morphine; Morphine 3-Glucuronide; Morphine 6-Glucuronide; Metronidazole; Metronidazole Beta-D-Glucuronide; Nitrous oxide; Sodium; Nicotinate; Nicotinamide; Ammonium; NMN; Nitric oxide; Nitrite; Nitrate; Nisoldipine (M5); Nisoldipine (M5) Glucuronide; Norverapamil; Norverapamil Glucuronide; O2; O-Desmethylepigalantamine; O-Desmethylepigalantamine Glucuronide; O-Desmethylgalantamine; O-Desmethylgalantamine Glucuronide; Etravarine Monohydroxylated (M1, M2, M3); Etravarine Monohydroxylated Glucuronide (M7); P-Hydroxyphenobarbital; Phenobarbital O-Glucuronide; Ornithine; oxalate(2-); Lead; L-phenylalanine; Protoheme; p-hydroxyphenylpropionic acid; 3-(3-Hydroxyphenyl)Propionate Glucuronide; Phenacetin Glucuronide; hydrogenphosphate; Pimelate; (R)-Pantothenate; Propionate; Diphosphate; L-proline; Probenecid; Probenecid Acyl Beta-D-Glucuronide; Prontosil; Prontosil Glucuronide; Propranolol; Propranolol Glucuronide; Paroxetine Mi; Paroxetine Mii; Paroxetine Mii Glucuronide; Paroxetine Mi Glucuronide; pitavastatin; pitavastatin-glucuronide; pravastatin; pravastatin glucuronide; Pyridoxine; R406; Lactam N-Glucuronide Of R406; R529; Glucuronide R529; Regorafenib; regorafenib-N-ß-glucuronide; Repaglinide; Repaglinide Acyl-Beta-D-Glucuronide; D-ribose; Riboflavin; SKF 104557 (N-Despropyl Ropinirole); SKF 104557 Carbamyl Glucuronide; SKF 96990; SKF 96990 Glucuronide; Hydroxy Ropinirole; SKF 89124 Glucuronide; rosuvastatin; rosuvastatin-glucuronide; Salicin; Sb-611855 (Intermediate Of M3); Sb_Y (Intermediate Of M4); D-glucitol; SCH 488128; SCH 57871; SCH 57871 Glucuronide; D-serine; L-serine; Nw 1689 (N-Dealkylated Safinamide); Nw 1689 Acyl Glucuronide; Sulfathiazole; Sulfathiazole Glucuronide; simvastatin-acyl-glucuronide; 2-Sulfamoylacetylphenol; 2-Sulfamoylacetylphenol Glucuronide; simvastatin dihydroxy acid form; SN-38; SN38 glucuronide; sulfate; Spermidine; Sulfinpyrazone; Sulfinpyrazone Glucuronide; Sulfinpyrazone Sulfone; Sulfinpyrazone Sulfone Glucuronide; Sitagliptin; Sitagliptin M3 (Ether Glucuronide Conjugate Of A Hydroxylated Derivative); Sitagliptin M4 (N-Carbomyl Glucuronide Conjugate); Succinate; Sucrose; N-(2-Methyl-3-Chlorophenyl)-Anthranilic Acid; Taurine; taurocholate; taurochenodeoxycholate; Taurodeoxycholic acid; Troglitazone; Troglitazone Glucuronide; Thiamin; thiomethyl-sulphoxide-conjugate-acetaminophen; Tolfenamic Acid; Tolfenamic Acid 1A; Tolfenamic Acid 1B; Tolfenamic Acid 1X; Tolfenamic Acid 2; Tolfenamic Acid 2A; Tolfenamic Acid 3; Tolfenamic Acid 4; N-(2-Hydroxymethyl-3-Chlorophenyl)-Anthranilic Acid; N-(2-Hydroxymethyl-3-Chloro-4-Hydroxyphenyl)-Anthranilic Acid; N-(2-Formyl-3-Chlorophenyl) Anthranilic Acid; N-(2-Methyl-3- Chloro-4-Hydroxyphenyl)-Anthranilic Acid; Tolfenamic Acid M4A; N-(2-Methyl-3-Chloro-5-Hydroxyphenyl)-Anthranilic Acid; Tolfenamic Acid M5A; Tolfenamic Acid M5B; N-(2-Carboxy-3-Chlorophenyl)-Anthranilic Acid; N-(2-Methyl-3-Chloro-4-Metoxyphenyl)-Anthranilic Acid; Telmisartan; Telmisartan Glucuronide; thiomethyl-conjugate-acetaminophen; Tolcapone; Tolcapone N-Acetyl Amino Metabolite; Tolcapone N-Acetyl Amino Glucuronide; Tolcapone Amine Derivative; Tolcapone Amine Glucuronide.

Boundary reactions, extracellular space, both ways: Tolcapone 3-Beta-D-Glucuronide; Tempol 1-O-Glucuronide And 4-O-Glucoside; Tempol 4-O-Glucoside; Tempol 4-O-Glucuronide; Tempol Hydroxylamine; Trehalose; L-tryptophan; thiomethyl-sulphoxide-acetaminophen-glucuronide; L-tyrosine; uracil; L-valine; Zinc.

Genes: WP_002516468.1, HMPREF9600_RS06290, WP_002517034.1, HMPREF9600_RS07500, HMPREF9600_RS09720, HMPREF9600_RS03175, WP_032500081.1, HMPREF9600_RS10725, HMPREF9600_RS02210, HMPREF9600_RS0111185, WP_002524570.1, HMPREF9600_RS10675, HMPREF9600_RS06220, HMPREF9600_RS01995, HMPREF9600_RS09540, WP_002524667.1, HMPREF9600_RS10730, HMPREF9600_RS02740, HMPREF9600_RS10680, HMPREF9600_RS00550, HMPREF9600_RS02755, HMPREF9600_RS07440, HMPREF9600_RS00215, HMPREF9600_RS00330, HMPREF9600_RS05230, HMPREF9600_RS00220, HMPREF9600_RS00100, HMPREF9600_RS00090, HMPREF9600_RS03735, HMPREF9600_RS00120, HMPREF9600_RS00230, HMPREF9600_RS10735, HMPREF9600_RS00060, HMPREF9600_RS00135, HMPREF9600_RS06435, HMPREF9600_RS01695, HMPREF9600_RS00095, HMPREF9600_RS00085, HMPREF9600_RS05650, HMPREF9600_RS05295, HMPREF9600_RS00130, HMPREF9600_RS06420, HMPREF9600_RS00105, HMPREF9600_RS06090, HMPREF9600_RS05300, HMPREF9600_RS02330, HMPREF9600_RS00110, HMPREF9600_RS00080, HMPREF9600_RS08930, HMPREF9600_RS07490, HMPREF9600_RS00205, HMPREF9600_RS06605, HMPREF9600_RS00160, HMPREF9600_RS05290, HMPREF9600_RS05875, HMPREF9600_RS00145, HMPREF9600_RS01365, HMPREF9600_RS00115, HMPREF9600_RS00070, HMPREF9600_RS02125, HMPREF9600_RS05305, HMPREF9600_RS00210, HMPREF9600_RS0111380, HMPREF9600_RS09815, HMPREF9600_RS05515, HMPREF9600_RS06415, HMPREF9600_RS03475, HMPREF9600_RS05270, HMPREF9600_RS00335, HMPREF9600_RS00140, HMPREF9600_RS06425, HMPREF9600_RS05180, HMPREF9600_RS00150, HMPREF9600_RS00075, HMPREF9600_RS05455, HMPREF9600_RS03740, HMPREF9600_RS09465, WP_002518698.1, HMPREF9600_RS00065, HMPREF9600_RS06595, HMPREF9600_RS02335, HMPREF9600_RS05265, HMPREF9600_RS05415, HMPREF9600_RS0111485, WP_002517988.1, HMPREF9600_RS09670, HMPREF9600_RS00125, HMPREF9600_RS02095, HMPREF9600_RS05620, HMPREF9600_RS06430, HMPREF9600_RS00685, HMPREF9600_RS00155, HMPREF9600_RS02080, HMPREF9600_RS05235, HMPREF9600_RS03450, HMPREF9600_RS02570, HMPREF9600_RS07495, HMPREF9600_RS00040, HMPREF9600_RS05225, HMPREF9600_RS07505, HMPREF9600_RS02340, HMPREF9600_RS05245, HMPREF9600_RS05440, HMPREF9600_RS10980, HMPREF9600_RS05240, HMPREF9600_RS11740, HMPREF9600_RS00225, HMPREF9600_RS05745, WP_002520215.1, HMPREF9600_RS05510, HMPREF9600_RS02805